# Phospholipid Biosynthesis CL(14:1(11Z)/18:1(9Z)/20:0/20:0) (PW759567)

Organism: Escherichia coli
Category: Metabolic

## Summary
Phospholipids are membrane components in E. coli. The major phospholipids of E. coli are phosphatidylethanolamine, phosphatidylglycerol and cardiolipin. All phospholipids contain sn-glycerol-3-phosphate esterified with fatty acids at the sn-1 and sn-2 positions. The reaction starts from a glycerone phosphate (dihydroxyacetone phosphate) produced in glycolysis. The glycerone phosphate is transformed to a sn-glycerol 3-phosphate (glycerol 3 phosphate) by NADPH driven glycerol-3-phosphate dehydrogenase. Sn-glycerol 3-phosphate is transformed to a 1-acyl-sn-glycerol 3-phosphate(1-oleyl-2-lyso-phosphatidate , 1-palmitoylglycerol 3-phosphate , 1-stearoyl-sn-glycerol 3-phosphate). This can be achieve by a sn-glycerol-3-phosphate 1-0-acyltransferase that interacts either with a long-chain acyl-CoA or with an acyl-[acp]. The 1-acyl-sn-glycerol 3-phosphate is transformed into a 1,2-diacyl-sn-glycerol 3-phosphate through a 1-acylglycerol-3-phosphate O-acyltransferase. This compound is then converted into a CPD-diacylglycerol through a CTP (phosphatidate cytididyltransferase. CPD-diacylglycerol can be transformed either to a L-1-phosphatidylserine or a L-1-phosphatidylglycerol-phosphate through a phosphatidylserine synthase or a phosphatidylglycerophosphate synthase respectively. The L-1-phosphatidylserine transforms into L-1-phosphatidylethanolamine through a phosphatidylserine decarboxylase, o the other hand L-1-phosphatidylglycerol-phosphate gets transformed into a L-1-phosphatidyl-glycerol through a phosphatidylglycerophosphatase. These 2 products combines produce a cardiolipin and a ethanolamine. The L-1 phosphatidyl-glycerol can also interact with cardiolipin synthase resulting in a glycerol and a cardiolipin.

## References
PMID 26443744